Pathway: Biosynthesis of secondary metabolites - Burkholderia multivorans ATCC 17616 (JGI) (part 2 of 3)
KEGG pathway bmu01110
Organism: Burkholderia multivorans ATCC 17616 (JGI) (Prokaryotes > Bacteria > Betaproteobacteria > Burkholderia)
The steps and any description are KEGG's general ones. This genome's genes are matched to them by orthology.

## Ornithine-ammonia cycle (module M00978, partly present)
1. Ammonia <=> L-Glutamine. ATP + L-Glutamate + Ammonia <=> ADP + Orthophosphate + L-Glutamine (R00253, EC 6.3.1.2). Catalysed by glutamine synthetase: Bmul_1107, Bmul_1122, Bmul_2988, Bmul_3721.
2. L-Glutamine <=> Carbamoyl phosphate. 2 ATP + L-Glutamine + HCO3- + H2O <=> 2 ADP + Orthophosphate + L-Glutamate + Carbamoyl phosphate (R00575, EC 6.3.5.5). Catalysed by carbamoyl-phosphate synthase large subunit: Bmul_2028; carbamoyl-phosphate synthase small subunit: Bmul_2030.
3. Carbamoyl phosphate <=> L-Citrulline. Carbamoyl phosphate + L-Ornithine <=> Orthophosphate + L-Citrulline (R01398, EC 2.1.3.3). Catalysed by ornithine carbamoyltransferase: Bmul_0743.
4. L-Citrulline <=> N-(L-Arginino)succinate. ATP + L-Citrulline + L-Aspartate <=> AMP + Diphosphate + N-(L-Arginino)succinate (R01954, EC 6.3.4.5). Catalysed by argininosuccinate synthase: Bmul_5014.
5. N-(L-Arginino)succinate <=> L-Arginine. N-(L-Arginino)succinate <=> Fumarate + L-Arginine (R01086, EC 4.3.2.1). Catalysed by argininosuccinate lyase: Bmul_0865.
6. L-Arginine <=> CO2 + Ammonia. Reaction R13308. No gene is listed for this step.

## Trehalose biosynthesis, D-glucose-1P => trehalose (module M00565, partly present)
1. D-Glucose 1-phosphate <=> ADP-glucose. Reaction R00948. No gene is listed for this step.
2. ADP-glucose <=> Amylose. Reaction R02421. No gene is listed for this step.
3. Amylose <=> Starch (R02110, EC 2.4.1.18). Catalysed by 1,4-alpha-glucan branching enzyme: Bmul_5489.
4. Starch <=> Maltodextrin. Starch + n H2O <=> (n+1) Maltodextrin (R11261, EC 3.2.1.68). Catalysed by isoamylase: Bmul_5488.
5. Maltodextrin <=> 1-alpha-D-[(1->4)-alpha-D-Glucosyl](n-1)-alpha-D-glucopyranoside (R01824, EC 5.4.99.15). Catalysed by (1->4)-alpha-D-glucan 1-alpha-D-glucosylmutase: Bmul_5485.
6. 1-alpha-D-[(1->4)-alpha-D-Glucosyl](n-1)-alpha-D-glucopyranoside <=> alpha,alpha-Trehalose. 1-alpha-D-[(1->4)-alpha-D-Glucosyl](n-1)-alpha-D-glucopyranoside + H2O <=> alpha,alpha-Trehalose + Maltodextrin (R11256, EC 3.2.1.141). Catalysed by maltooligosyltrehalose trehalohydrolase: Bmul_5487.

## Further reactions
trans,trans-Farnesyl diphosphate <=> Presqualene diphosphate. 2 trans,trans-Farnesyl diphosphate <=> Diphosphate + Presqualene diphosphate (R00702, EC 2.5.1.21). Catalysed by farnesyl-diphosphate farnesyltransferase: Bmul_4328.
Presqualene diphosphate <=> Squalene. Presqualene diphosphate + NADPH + H+ <=> Diphosphate + Squalene + NADP+ (R02872, EC 2.5.1.21). Catalysed by farnesyl-diphosphate farnesyltransferase: Bmul_4328.
3-Oxo-OPC8-CoA <=> OPC6-CoA. OPC6-CoA + Acetyl-CoA <=> CoA + 3-Oxo-OPC8-CoA (R07891, EC 2.3.1.16). Catalysed by acetyl-CoA acyltransferase: Bmul_0580.
3-Oxo-OPC6-CoA <=> OPC4-CoA. OPC4-CoA + Acetyl-CoA <=> CoA + 3-Oxo-OPC6-CoA (R07895, EC 2.3.1.16). Catalysed by acetyl-CoA acyltransferase: Bmul_0580.
3-Oxo-OPC4-CoA <=> (+)-7-Isojasmonic acid CoA. (+)-7-Isojasmonic acid CoA + Acetyl-CoA <=> CoA + 3-Oxo-OPC4-CoA (R07899, EC 2.3.1.16). Catalysed by acetyl-CoA acyltransferase: Bmul_0580.
Geranylgeranyl diphosphate <=> Prephytoene diphosphate. 2 Geranylgeranyl diphosphate <=> Diphosphate + Prephytoene diphosphate (R02065, EC 2.5.1.32). Catalysed by 15-cis-phytoene synthase: Bmul_1337.
Prephytoene diphosphate <=> 15-cis-Phytoene. Prephytoene diphosphate <=> Diphosphate + 15-cis-Phytoene (R04218, EC 2.5.1.32). Catalysed by 15-cis-phytoene synthase: Bmul_1337.
Acetyl-CoA <=> Acetoacetyl-CoA. 2 Acetyl-CoA <=> CoA + Acetoacetyl-CoA (R00238, EC 2.3.1.16, 2.3.1.9). Catalysed by acetyl-CoA C-acetyltransferase: Bmul_0543, Bmul_1370, Bmul_1484, Bmul_2462, Bmul_5347, Bmul_5365; acetyl-CoA acyltransferase: Bmul_0580.
trans-Anhydromevalonate 5-phosphate <=> Isopentenyl phosphate. trans-Anhydromevalonate 5-phosphate <=> Isopentenyl phosphate + CO2 (R12895, EC 4.1.1.126). Catalysed by flavin prenyltransferase: Bmul_2891, Bmul_3608.
2-Phosphoglycolate <=> Glycolate. 2-Phosphoglycolate + H2O <=> Glycolate + Orthophosphate (R01334, EC 3.1.3.18). Catalysed by phosphoglycolate phosphatase: Bmul_2191, Bmul_2859, Bmul_3729.
Glycolate + Oxygen <=> Glyoxylate + Hydrogen peroxide (R00475, EC 1.1.3.15). Catalysed by glycolate dehydrogenase FAD-linked subunit: Bmul_2652; glycolate dehydrogenase FAD-binding subunit: Bmul_2653; glycolate dehydrogenase iron-sulfur subunit: Bmul_2654.
Hydrogen peroxide <=> Oxygen. 2 Hydrogen peroxide <=> Oxygen + 2 H2O (R00009, EC 1.11.1.6). Catalysed by catalase: Bmul_0006, Bmul_2003.
Glyoxylate + L-Glutamate <=> 2-Oxoglutarate + Glycine. Glycine + 2-Oxoglutarate <=> Glyoxylate + L-Glutamate (R00372, EC 2.6.1.-). Catalysed by 2-aminoadipate transaminase: Bmul_0928, Bmul_5148.
Glycine <=> L-Serine. 5,10-Methylenetetrahydrofolate + Glycine + H2O <=> Tetrahydrofolate + L-Serine (R00945, EC 2.1.2.1). Catalysed by glycine hydroxymethyltransferase: Bmul_2581, Bmul_3546.
Hydroxypyruvate <=> D-Glycerate. D-Glycerate + NAD+ <=> Hydroxypyruvate + NADH + H+ (R01388, EC 1.1.1.81). Catalysed by glyoxylate/hydroxypyruvate/2-ketogluconate reductase: Bmul_1528, Bmul_2200; glyoxylate/hydroxypyruvate reductase: Bmul_2954.
Hydroxypyruvate <=> D-Glycerate. D-Glycerate + NADP+ <=> Hydroxypyruvate + NADPH + H+ (R01392, EC 1.1.1.79, 1.1.1.81). Catalysed by glyoxylate/hydroxypyruvate/2-ketogluconate reductase: Bmul_1528, Bmul_2200; glyoxylate/hydroxypyruvate reductase: Bmul_2954.
Glycine <=> Ammonia. Glycine + Tetrahydrofolate + NAD+ <=> 5,10-Methylenetetrahydrofolate + Ammonia + CO2 + NADH + H+ (R01221, EC 1.4.1.27). Catalysed by glycine cleavage system P protein (glycine dehydrogenase): Bmul_0141; dihydrolipoyl dehydrogenase: Bmul_1135, Bmul_1745, Bmul_3949; glycine cleavage system T protein (aminomethyltransferase): Bmul_0143; glycine cleavage system H protein: Bmul_0142.
Demethylmenaquinol <=> Menaquinol. Demethylmenaquinol + S-Adenosyl-L-methionine <=> Menaquinol + S-Adenosyl-L-homocysteine (R09736, EC 2.1.1.163). Catalysed by demethylmenaquinone methyltransferase / 2-methoxy-6-polyprenyl-1,4-benzoquinol methylase: Bmul_0567.
3,4-Dihydroxy-L-phenylalanine <=> 4,5-seco-Dopa. 3,4-Dihydroxy-L-phenylalanine + Oxygen <=> 4,5-seco-Dopa (R08836, EC 1.13.11.-). Catalysed by 4,5-DOPA dioxygenase extradiol: Bmul_2892.
D-Fructose 6-phosphate <=> D-Mannose 6-phosphate. D-Mannose 6-phosphate <=> D-Fructose 6-phosphate (R00772, EC 5.3.1.8). Catalysed by mannose-1-phosphate guanylyltransferase / mannose-6-phosphate isomerase: Bmul_4399, Bmul_4920.
D-Mannose 6-phosphate <=> D-Mannose 1-phosphate (R01818, EC 5.4.2.8). Catalysed by phosphomannomutase / phosphoglucomutase: Bmul_2497.
D-Mannose 1-phosphate <=> GDP-mannose. GTP + D-Mannose 1-phosphate <=> Diphosphate + GDP-mannose (R00885, EC 2.7.7.13). Catalysed by mannose-1-phosphate guanylyltransferase / mannose-6-phosphate isomerase: Bmul_4399, Bmul_4920.
Uroporphyrinogen III <=> Precorrin 2. 2 S-Adenosyl-L-methionine + Uroporphyrinogen III <=> 2 S-Adenosyl-L-homocysteine + Precorrin 2 (R03194, EC 2.1.1.107). Catalysed by uroporphyrin-III C-methyltransferase: Bmul_0824, Bmul_1585, Bmul_4145; uroporphyrinogen III methyltransferase / synthase: Bmul_0870.
Anthraniloyl-CoA <=> 2-Methylquinolin-4-ol. Anthraniloyl-CoA + 2 Malonyl-CoA <=> 2-Methylquinolin-4-ol + 3 CO2 + 3 CoA (R12049, EC 2.3.1.-). Catalysed by acyl carrier protein: Bmul_2180.
Indoleglycerol phosphate <=> Indole. Indoleglycerol phosphate <=> Indole + D-Glyceraldehyde 3-phosphate (R02340, EC 4.2.1.20). Catalysed by tryptophan synthase alpha chain: Bmul_4620; tryptophan synthase beta chain: Bmul_4622.
L-Methionine <=> S-Adenosyl-L-methionine. Orthophosphate + Diphosphate + S-Adenosyl-L-methionine <=> ATP + L-Methionine + H2O (R00177, EC 2.5.1.6). Catalysed by S-adenosylmethionine synthetase: Bmul_3078.
L-4-Hydroxyphenylglycine + L-Arginine + L-Serine <=> Nocardicin G. 5 ATP + 3 L-4-Hydroxyphenylglycine + L-Arginine + L-Serine + H2O <=> 5 AMP + 5 Diphosphate + Nocardicin G + L-4-Hydroxyphenylglycyl-L-arginine (R10880). Catalysed by MbtH protein: Bmul_1605.
Phosphoenolpyruvate <=> 3-Phosphonopyruvate (R00661, EC 5.4.2.9). Catalysed by phosphoenolpyruvate phosphomutase: Bmul_4471.
3-Phosphonopyruvate <=> Phosphonoacetaldehyde. 3-Phosphonopyruvate <=> Phosphonoacetaldehyde + CO2 (R04053, EC 4.1.1.82). Catalysed by phosphonopyruvate decarboxylase: Bmul_4472.
L-Serine <=> O-Acetyl-L-serine. L-Serine + Acetyl-CoA <=> O-Acetyl-L-serine + CoA (R00586, EC 2.3.1.30). Catalysed by serine O-acetyltransferase: Bmul_1198, Bmul_5293.
N6-Hydroxy-L-lysine <=> N6-Acetyl-N6-hydroxy-L-lysine. Acetyl-CoA + N6-Hydroxy-L-lysine <=> CoA + N6-Acetyl-N6-hydroxy-L-lysine (R03168, EC 2.3.1.102). Catalysed by acetyl CoA:N6-hydroxylysine acetyl transferase: Bmul_1592, Bmul_1596.
Prephenate <=> L-Arogenate. Oxaloacetate + L-Arogenate <=> L-Aspartate + Prephenate (R01731, EC 2.6.1.57). Catalysed by aromatic-amino-acid transaminase: Bmul_1066, Bmul_4268.
L-Arogenate <=> L-Phenylalanine. L-Arogenate <=> L-Phenylalanine + H2O + CO2 (R00691, EC 4.2.1.51, 4.2.1.91). Catalysed by cyclohexadienyl dehydratase: Bmul_0111; chorismate mutase / prephenate dehydratase: Bmul_2261.
3-Dehydroshikimate <=> 3,4-Dihydroxybenzoate. 3-Dehydroshikimate <=> 3,4-Dihydroxybenzoate + H2O (R01627, EC 4.2.1.118). Catalysed by 3-dehydroshikimate dehydratase: Bmul_3418.
L-Glutamate + L-Cysteine => gamma-L-Glutamyl-L-cysteine. ATP + L-Glutamate + L-Cysteine <=> ADP + Orthophosphate + gamma-L-Glutamyl-L-cysteine (R00894, EC 6.3.2.2). Catalysed by glutamate---cysteine ligase: Bmul_0439, Bmul_3143.
L-Histidine => Hercynine. L-Histidine + 3 S-Adenosyl-L-methionine + H+ <=> Hercynine + 3 S-Adenosyl-L-homocysteine (R01169, EC 2.1.1.44). Catalysed by L-histidine Nalpha-methyltransferase: Bmul_0024.
trans,trans-Farnesyl diphosphate <=> di-trans,poly-cis-Undecaprenyl diphosphate. trans,trans-Farnesyl diphosphate + 8 Isopentenyl diphosphate <=> di-trans,poly-cis-Undecaprenyl diphosphate + 8 Diphosphate (R06447, EC 2.5.1.31). Catalysed by undecaprenyl diphosphate synthase: Bmul_1261.
trans,trans-Farnesyl diphosphate <=> all-trans-Octaprenyl diphosphate. trans,trans-Farnesyl diphosphate + 5 Isopentenyl diphosphate <=> all-trans-Octaprenyl diphosphate + 5 Diphosphate (R09248, EC 2.5.1.90). Catalysed by octaprenyl-diphosphate synthase: Bmul_2803.
S-Farnesyl protein <=> Protein C-terminal S-farnesyl-L-cysteine. S-Farnesyl protein + H2O <=> Protein C-terminal S-farnesyl-L-cysteine + Peptide (R09845, EC 3.4.24.84). Catalysed by STE24 endopeptidase: Bmul_2226.
Acyl-carrier protein + Malonyl-CoA <=> Malonyl-[acyl-carrier protein]. Malonyl-CoA + Acyl-carrier protein <=> CoA + Malonyl-[acyl-carrier protein] (R01626, EC 2.3.1.39). Catalysed by [acyl-carrier-protein] S-malonyltransferase: Bmul_2044, Bmul_2182.
Acetyl-CoA <=> Malonyl-CoA. ATP + Acetyl-CoA + HCO3- <=> ADP + Orthophosphate + Malonyl-CoA (R00742, EC 6.4.1.2). Catalysed by acetyl-CoA carboxylase, biotin carboxylase subunit: Bmul_0367, Bmul_2780; acetyl-CoA carboxylase carboxyl transferase subunit alpha: Bmul_1205; acetyl-CoA carboxylase carboxyl transferase subunit beta: Bmul_4619; acetyl-CoA carboxylase biotin carboxyl carrier protein: Bmul_0368, Bmul_2779.
Acetaldehyde <=> Acetate. Acetaldehyde + NAD+ + H2O <=> Acetate + NADH + H+ (R00710, EC 1.2.1.3). Catalysed by aldehyde dehydrogenase (NAD+): Bmul_0874, Bmul_1505, Bmul_4984, Bmul_6014, Bmul_6072.
Acetate <=> Acetyl-CoA. ATP + Acetate + CoA <=> AMP + Diphosphate + Acetyl-CoA (R00235, EC 6.2.1.1). Catalysed by acetyl-CoA synthetase: Bmul_1085, Bmul_1992, Bmul_3657, Bmul_5345, Bmul_5976.
Propanoyl-CoA + Acetyl-CoA <=> 2-Methylacetoacetyl-CoA. Propanoyl-CoA + Acetyl-CoA <=> CoA + 2-Methylacetoacetyl-CoA (R00927, EC 2.3.1.16). Catalysed by acetyl-CoA acyltransferase: Bmul_0580.
cis-beta-D-Glucosyl-2-hydroxycinnamate <=> cis-2-Hydroxycinnamate. cis-beta-D-Glucosyl-2-hydroxycinnamate + H2O <=> cis-2-Hydroxycinnamate + D-Glucose (R04998, EC 3.2.1.21). Catalysed by beta-glucosidase: Bmul_4410.
Acetaldehyde <=> Acetate. Acetaldehyde + NADP+ + H2O <=> Acetate + NADPH + H+ (R00711, EC 1.2.1.-). Catalysed by aldehyde dehydrogenase: Bmul_0132.
Malonyl-CoA <=> Dodecanoyl-[acyl-carrier protein]. Malonyl-CoA + Acetyl-CoA <=> Dodecanoyl-[acyl-carrier protein] (R11671). Catalysed by 3-oxoacyl-[acyl-carrier protein] reductase: Bmul_0815, Bmul_0873, Bmul_0905, Bmul_0986, Bmul_1897, Bmul_2181, Bmul_3763, Bmul_3804, Bmul_5087; enoyl-[acyl-carrier protein] reductase I: Bmul_5744; [acyl-carrier-protein] S-malonyltransferase: Bmul_2044, Bmul_2182.
Pyruvate <=> Phosphoenolpyruvate. ATP + Pyruvate + H2O <=> AMP + Phosphoenolpyruvate + Orthophosphate (R00199, EC 2.7.9.2). Catalysed by pyruvate, water dikinase: Bmul_1274, Bmul_5940.
Pyruvate <=> Phosphoenolpyruvate. ATP + Pyruvate <=> ADP + Phosphoenolpyruvate (R00200, EC 2.7.1.40). Catalysed by pyruvate kinase: Bmul_0671.
Pyruvate <=> Acetyl-CoA. Pyruvate + CoA + NAD+ <=> Acetyl-CoA + CO2 + NADH + H+ (R00209, EC 1.2.1.104). Catalysed by pyruvate dehydrogenase E1 component: Bmul_1133; dihydrolipoyl dehydrogenase: Bmul_1135, Bmul_1745, Bmul_3949; pyruvate dehydrogenase E2 component (dihydrolipoyllysine-residue acetyltransferase): Bmul_1134, Bmul_1436.
Oxaloacetate <=> Phosphoenolpyruvate. GTP + Oxaloacetate <=> GDP + Phosphoenolpyruvate + CO2 (R00431, EC 4.1.1.32). Catalysed by phosphoenolpyruvate carboxykinase (GTP): Bmul_4179.
Oxaloacetate <=> Phosphoenolpyruvate. ITP + Oxaloacetate <=> IDP + Phosphoenolpyruvate + CO2 (R00726, EC 4.1.1.32). Catalysed by phosphoenolpyruvate carboxykinase (GTP): Bmul_4179.
4-Coumarate <=> 4-Hydroxystyrene. 4-Coumarate <=> 4-Hydroxystyrene + CO2 (R02952, EC 4.1.1.102). Catalysed by flavin prenyltransferase: Bmul_2891, Bmul_3608.
Feruloyl-CoA <=> 4-Hydroxy-3-methoxyphenyl-beta-hydroxypropanoyl-CoA. Feruloyl-CoA + H2O <=> 4-Hydroxy-3-methoxyphenyl-beta-hydroxypropanoyl-CoA (R05772, EC 4.1.2.61). Catalysed by feruloyl-CoA hydratase/lyase: Bmul_3210.
4-Hydroxy-3-methoxyphenyl-beta-hydroxypropanoyl-CoA <=> 4-Hydroxy-3-methoxy-benzaldehyde. 4-Hydroxy-3-methoxyphenyl-beta-hydroxypropanoyl-CoA <=> 4-Hydroxy-3-methoxy-benzaldehyde + Acetyl-CoA (R05773, EC 4.1.2.61). Catalysed by feruloyl-CoA hydratase/lyase: Bmul_3210.
Sinapyl alcohol <=> Syringyl lignin (R03919, EC 1.11.1.21). Catalysed by catalase-peroxidase: Bmul_2660.
L-Tyrosine <=> 3-(4-Hydroxyphenyl)pyruvate. L-Tyrosine + 2-Oxoglutarate <=> 3-(4-Hydroxyphenyl)pyruvate + L-Glutamate (R00734, EC 2.6.1.57, 2.6.1.9). Catalysed by histidinol-phosphate aminotransferase: Bmul_0329, Bmul_0510; aromatic-amino-acid transaminase: Bmul_1066, Bmul_4268.
Coniferyl alcohol <=> Guaiacyl lignin (R02596, EC 1.11.1.21). Catalysed by catalase-peroxidase: Bmul_2660.
4-Coumaryl alcohol <=> p-Hydroxyphenyl lignin (R04007, EC 1.11.1.21). Catalysed by catalase-peroxidase: Bmul_2660.
Dimethylallyl diphosphate <=> tRNA containing 6-isopentenyladenosine. Dimethylallyl diphosphate + tRNA adenine <=> Diphosphate + tRNA containing 6-isopentenyladenosine (R01122, EC 2.5.1.75). Catalysed by tRNA dimethylallyltransferase: Bmul_2622.
Dimethylallyl diphosphate <=> 1-Hydroxy-2-methyl-2-butenyl 4-diphosphate. Dimethylallyl diphosphate + 2 Oxidized ferredoxin + H2O <=> 1-Hydroxy-2-methyl-2-butenyl 4-diphosphate + 2 Reduced ferredoxin + 2 H+ (R08210, EC 1.17.7.4). Catalysed by 4-hydroxy-3-methylbut-2-en-1-yl diphosphate reductase: Bmul_0795, Bmul_3253.
Menaquinone <=> Menaquinol. Menaquinone + H+ + NADH <=> Menaquinol + NAD+ (R02964, EC 1.6.5.2). Catalysed by NAD(P)H dehydrogenase (quinone): Bmul_4963; NAD(P)H dehydrogenase (quinone): Bmul_1709, Bmul_1860, Bmul_6057; NAD(P)H dehydrogenase (quinone): Bmul_5244.
Phylloquinol <=> Phylloquinone. Phylloquinone + NADH + H+ <=> Phylloquinol + NAD+ (R03816, EC 1.6.5.2). Catalysed by NAD(P)H dehydrogenase (quinone): Bmul_4963; NAD(P)H dehydrogenase (quinone): Bmul_1709, Bmul_1860, Bmul_6057; NAD(P)H dehydrogenase (quinone): Bmul_5244.
Diacetyl <=> (S)-Acetoin. Diacetyl + NADH + H+ <=> (S)-Acetoin + NAD+ (R09078, EC 1.1.1.304). Catalysed by meso-butanediol dehydrogenase / (S,S)-butanediol dehydrogenase / diacetyl reductase: Bmul_1433; meso-butanediol dehydrogenase / (S,S)-butanediol dehydrogenase / diacetyl reductase: Bmul_3816.
L-Valine <=> 3-Methyl-2-oxobutanoic acid. L-Valine + Pyruvate <=> 3-Methyl-2-oxobutanoic acid + L-Alanine (R01215, EC 2.6.1.66). Catalysed by alanine-synthesizing transaminase: Bmul_1418.
2-Oxoglutarate <=> Succinyl-CoA. 2-Oxoglutarate + CoA + NAD+ <=> Succinyl-CoA + CO2 + NADH + H+ (R08549, EC 1.2.1.105). Catalysed by 2-oxoglutarate dehydrogenase E1 component: Bmul_1747; dihydrolipoyl dehydrogenase: Bmul_1135, Bmul_1745, Bmul_3949; 2-oxoglutarate dehydrogenase E2 component (dihydrolipoamide succinyltransferase): Bmul_1746.
L-Glutamate <=> 2-Oxoglutarate. 2 L-Glutamate + NADP+ <=> L-Glutamine + 2-Oxoglutarate + NADPH + H+ (R00114, EC 1.4.1.13). Catalysed by glutamate synthase (NADPH) large chain: Bmul_0305; glutamate synthase (NADPH) small chain: Bmul_0306.
L-Glutamate <=> L-Glutamyl 5-phosphate. ATP + L-Glutamate <=> ADP + L-Glutamyl 5-phosphate (R00239, EC 2.7.2.11). Catalysed by glutamate 5-kinase: Bmul_2799.
L-Glutamate <=> N-Acetyl-L-glutamate. Acetyl-CoA + L-Glutamate <=> CoA + N-Acetyl-L-glutamate (R00259, EC 2.3.1.1). Catalysed by amino-acid N-acetyltransferase: Bmul_5712, Bmul_6298; glutamate N-acetyltransferase / amino-acid N-acetyltransferase: Bmul_2826; amino-acid N-acetyltransferase: Bmul_1115.
N-Acetyl-L-glutamate <=> N-Acetyl-L-glutamate 5-phosphate. ATP + N-Acetyl-L-glutamate <=> ADP + N-Acetyl-L-glutamate 5-phosphate (R02649, EC 2.7.2.8). Catalysed by acetylglutamate kinase: Bmul_3092.
Uroporphyrinogen I <=> Coproporphyrinogen I. Uroporphyrinogen I <=> Coproporphyrinogen I + 4 CO2 (R04972, EC 4.1.1.37). Catalysed by uroporphyrinogen decarboxylase: Bmul_0112.
Protoporphyrin <=> Magnesium protoporphyrin. ATP + Protoporphyrin + Magnesium cation + H2O <=> ADP + Orthophosphate + Magnesium protoporphyrin + 2 H+ (R03877, EC 6.6.1.1). Catalysed by magnesium chelatase subunit I: Bmul_1581.
Heme <=> Heme O. Heme + H2O + trans,trans-Farnesyl diphosphate <=> Heme O + Diphosphate (R07411, EC 2.5.1.141). Catalysed by heme o synthase: Bmul_0466.
Heme O <=> Heme A. Heme O + H2O + 2 Acceptor <=> Heme A + 2 Reduced acceptor (R07412, EC 1.17.99.9). Catalysed by heme a synthase: Bmul_0465.
Heme <=> Biliverdin-IX-delta. Heme + 3 Reduced acceptor + 3 Oxygen <=> Biliverdin-IX-delta + CO + Fe2+ + 3 Acceptor + 3 H2O (R11816, EC 1.14.99.58). Catalysed by heme oxygenase (biliverdin-IX-beta and delta-forming): Bmul_0188.
3-Phospho-D-glycerate <=> 3-Phospho-D-glyceroyl phosphate. ATP + 3-Phospho-D-glycerate <=> ADP + 3-Phospho-D-glyceroyl phosphate (R01512, EC 2.7.2.3). Catalysed by phosphoglycerate kinase: Bmul_0670.
3-Phospho-D-glycerate <=> 3-Phosphonooxypyruvate. 3-Phospho-D-glycerate + NAD+ <=> 3-Phosphonooxypyruvate + NADH + H+ (R01513, EC 1.1.1.95). Catalysed by D-3-phosphoglycerate dehydrogenase / 2-oxoglutarate reductase: Bmul_3129, Bmul_4705.
L-Serine <=> Pyruvate. L-Serine <=> Pyruvate + Ammonia (R00220, EC 4.3.1.17, 4.3.1.19). Catalysed by L-serine dehydratase: Bmul_0139, Bmul_3503; threonine dehydratase: Bmul_0562, Bmul_1325, Bmul_6145.
L-Serine <=> O-Phospho-L-serine. O-Phospho-L-serine + H2O <=> L-Serine + Orthophosphate (R00582, EC 3.1.3.3). Catalysed by phosphoserine phosphatase: Bmul_1492.
O-Phospho-L-serine <=> 3-Phosphonooxypyruvate. O-Phospho-L-serine + 2-Oxoglutarate <=> 3-Phosphonooxypyruvate + L-Glutamate (R04173, EC 2.6.1.52). Catalysed by phosphoserine aminotransferase: Bmul_2262.
L-Cystathionine <=> L-Homocysteine. L-Cystathionine + H2O <=> L-Homocysteine + Ammonia + Pyruvate (R01286, EC 4.4.1.13). Catalysed by cysteine-S-conjugate beta-lyase: Bmul_1491.
L-Homocysteine <=> L-Methionine. 5-Methyltetrahydrofolate + L-Homocysteine <=> Tetrahydrofolate + L-Methionine (R00946, EC 2.1.1.13). Catalysed by 5-methyltetrahydrofolate--homocysteine methyltransferase: Bmul_0387, Bmul_0388.
2-(2'-Methylthio)ethylmalic acid <=> 3-(2'-Methylthio)ethylmalic acid (R08620, EC 4.2.1.170). Catalysed by 3-isopropylmalate/(R)-2-methylmalate dehydratase large subunit: Bmul_4630.
2-Oxo-5-methylthiopentanoic acid <=> Homomethionine. 2-Oxo-5-methylthiopentanoic acid + L-Amino acid <=> Homomethionine + 2-Oxo acid (R08622, EC 2.6.1.-). Catalysed by branched-chain amino acid aminotransferase: Bmul_0667.
L-Homocysteine <=> L-Methionine. 5-Methyltetrahydropteroyltri-L-glutamate + L-Homocysteine <=> Tetrahydropteroyltri-L-glutamate + L-Methionine (R04405, EC 2.1.1.14). Catalysed by 5-methyltetrahydropteroyltriglutamate--homocysteine methyltransferase: Bmul_3434.
D-Glycerate <=> 2-Phospho-D-glycerate. D-Glycerate + ATP <=> 2-Phospho-D-glycerate + ADP (R08572, EC 2.7.1.165). Catalysed by glycerate 2-kinase: Bmul_1347.
2-Phospho-D-glycerate <=> Phosphoenolpyruvate. 2-Phospho-D-glycerate <=> Phosphoenolpyruvate + H2O (R00658, EC 4.2.1.11). Catalysed by enolase 1/2/3: Bmul_1163.
2-Phospho-D-glycerate <=> 3-Phospho-D-glycerate (R01518, EC 5.4.2.11). Catalysed by 2,3-bisphosphoglycerate-dependent phosphoglycerate mutase: Bmul_0446; 2,3-bisphosphoglycerate-dependent phosphoglycerate mutase: Bmul_2698.
Ammonia <=> L-Glutamine. L-Glutamine + H2O <=> L-Glutamate + Ammonia (R00256, EC 3.5.1.2, 6.3.5.5). Catalysed by glutaminase: Bmul_3676; carbamoyl-phosphate synthase large subunit: Bmul_2028; carbamoyl-phosphate synthase small subunit: Bmul_2030.
L-Proline <=> (S)-1-Pyrroline-5-carboxylate. L-Proline + NAD+ <=> (S)-1-Pyrroline-5-carboxylate + NADH + H+ (R01248, EC 1.5.1.2). Catalysed by pyrroline-5-carboxylate reductase: Bmul_2656.
L-Proline <=> (S)-1-Pyrroline-5-carboxylate. L-Proline + NADP+ <=> (S)-1-Pyrroline-5-carboxylate + NADPH + H+ (R01251, EC 1.5.1.2). Catalysed by pyrroline-5-carboxylate reductase: Bmul_2656.
L-Proline <=> (S)-1-Pyrroline-5-carboxylate. L-Proline + Quinone <=> (S)-1-Pyrroline-5-carboxylate + Hydroquinone (R01253, EC 1.5.5.2). Catalysed by RHH-type transcriptional regulator, proline utilization regulon repressor / proline dehydrogenase / delta 1-pyrroline-5-carboxylate dehydrogenase: Bmul_0114.
ATP + Glycerol <=> ADP + sn-Glycerol 3-phosphate (R00847, EC 2.7.1.30). Catalysed by glycerol kinase: Bmul_0619, Bmul_4578.
ATP + Glycerone <=> ADP + Glycerone phosphate (R01011, EC 2.7.1.29). Catalysed by triose/dihydroxyacetone kinase / FAD-AMP lyase (cyclizing): Bmul_6137.
Links 1-Acylglycerol and Glycerol. 1-Acylglycerol + H2O <=> Glycerol + Fatty acid (R01351, EC 3.1.1.23). Catalysed by acylglycerol lipase: Bmul_2246.
Links D-Glyceraldehyde and D-Glycerate. D-Glyceraldehyde + NAD+ + H2O <=> D-Glycerate + NADH + H+ (R01752, EC 1.2.1.3). Catalysed by aldehyde dehydrogenase (NAD+): Bmul_0874, Bmul_1505, Bmul_4984, Bmul_6014, Bmul_6072.
Links Triacylglycerol and 1,2-Diacyl-sn-glycerol. Triacylglycerol + H2O <=> 1,2-Diacyl-sn-glycerol + Fatty acid (R02250, EC 3.1.1.3). Catalysed by triacylglycerol lipase: Bmul_1945, Bmul_4668.
CDP-diacylglycerol <=> Phosphatidylserine. CDP-diacylglycerol + L-Serine <=> CMP + Phosphatidylserine (R01800, EC 2.7.8.8). Catalysed by CDP-diacylglycerol---serine O-phosphatidyltransferase: Bmul_1017.
Phosphatidylserine <=> Phosphatidylethanolamine. Phosphatidylserine <=> Phosphatidylethanolamine + CO2 (R02055, EC 4.1.1.65). Catalysed by phosphatidylserine decarboxylase: Bmul_1016, Bmul_5484.
Phosphatidate <=> CDP-diacylglycerol. CTP + Phosphatidate <=> Diphosphate + CDP-diacylglycerol (R01799, EC 2.7.7.41). Catalysed by phosphatidate cytidylyltransferase: Bmul_1262.
Phosphatidate <=> 1-Acyl-sn-glycerol 3-phosphate. Phosphatidate + CoA <=> 1-Acyl-sn-glycerol 3-phosphate + Acyl-CoA (R02241, EC 2.3.1.51). Catalysed by 1-acyl-sn-glycerol-3-phosphate acyltransferase: Bmul_0595, Bmul_2519.
Phosphatidylcholine <=> 1,2-Diacyl-sn-glycerol. Phosphatidylcholine + H2O <=> 1,2-Diacyl-sn-glycerol + Choline phosphate (R01312, EC 3.1.4.3). Catalysed by phospholipase C: Bmul_2139, Bmul_2951, Bmul_3271, Bmul_4272, Bmul_6095.
1,2-Diacyl-sn-glycerol <=> Phosphatidate. ATP + 1,2-Diacyl-sn-glycerol <=> ADP + Phosphatidate (R02240, EC 2.7.1.107). Catalysed by diacylglycerol kinase (ATP): Bmul_1006.
Phosphatidylethanolamine <=> 1,2-Diacyl-sn-glycerol. Phosphatidylethanolamine + H2O <=> 1,2-Diacyl-sn-glycerol + Ethanolamine phosphate (R02052, EC 3.1.4.3). Catalysed by phospholipase C: Bmul_2139, Bmul_2951, Bmul_3271, Bmul_4272, Bmul_6095.
ADP <=> ATP. ATP + NDP <=> ADP + Nucleoside triphosphate (R00331, EC 2.7.4.6). Catalysed by nucleoside-diphosphate kinase: Bmul_1460.
L-Glutamate 5-semialdehyde <=> L-Glutamyl 5-phosphate. L-Glutamate 5-semialdehyde + Orthophosphate + NADP+ <=> L-Glutamyl 5-phosphate + NADPH + H+ (R03313, EC 1.2.1.41). Catalysed by glutamate-5-semialdehyde dehydrogenase: Bmul_2729.
N-Acetyl-L-glutamate 5-semialdehyde <=> N-Acetyl-L-glutamate 5-phosphate. N-Acetyl-L-glutamate 5-semialdehyde + Orthophosphate + NADP+ <=> N-Acetyl-L-glutamate 5-phosphate + NADPH + H+ (R03443, EC 1.2.1.38). Catalysed by N-acetyl-gamma-glutamyl-phosphate reductase: Bmul_0217, Bmul_3527.
S-Adenosylmethioninamine + Putrescine <=> Spermidine. S-Adenosylmethioninamine + Putrescine <=> 5'-Methylthioadenosine + Spermidine (R01920, EC 2.5.1.16). Catalysed by spermidine synthase: Bmul_2749.
sn-Glycerol 3-phosphate <=> Glycerone phosphate. sn-Glycerol 3-phosphate + NAD+ <=> Glycerone phosphate + NADH + H+ (R00842, EC 1.1.1.94). Catalysed by glycerol-3-phosphate dehydrogenase (NAD(P)+): Bmul_0450.
